A KEGG organism pathway
Organism: Staphylococcus aureus subsp. aureus M013 (CA-MRSA) (Prokaryotes > Bacteria > Bacilli > Staphylococcus)
Derived from the reference map by orthology, which does not show that the pathway is active here.
Only part of this genome's gene assignments is listed here.

Reaction sequence 1
1) L-Serine => O-Acetyl-L-serine. L-Serine + Acetyl-CoA <=> O-Acetyl-L-serine + CoA (R00586, EC 2.3.1.30). Catalysed by serine O-acetyltransferase: cysE (M013TW_0513).
2) O-Acetyl-L-serine + Hydrogen sulfide => L-Cysteine. O-Acetyl-L-serine + Hydrogen sulfide <=> L-Cysteine + Acetate (R00897, EC 2.5.1.47). Catalysed by cysteine synthase: cysK (M013TW_0485).

Further reactions
- 3'-Phosphoadenylyl sulfate => Adenylyl sulfate. 3'-Phosphoadenylyl sulfate + H2O <=> Adenylyl sulfate + Orthophosphate (R00508, EC 3.1.3.7). Catalysed by bifunctional oligoribonuclease and PAP phosphatase NrnA: pde2 (M013TW_1716).
- O-Succinyl-L-homoserine + Hydrogen sulfide => Succinate + L-Homocysteine. O-Succinyl-L-homoserine + Hydrogen sulfide <=> L-Homocysteine + Succinate (R01288, EC 2.5.1.48). Catalysed by cystathionine gamma-synthase: M013TW_0338.
- L-Homocysteine => Hydrogen sulfide. L-Homocysteine + H2O <=> Hydrogen sulfide + Ammonia + 2-Oxobutanoate (R01283, EC 4.4.1.2). Catalysed by cystathionine gamma-lyase / homocysteine desulfhydrase: M013TW_0425.
- L-Homoserine => O-Succinyl-L-homoserine. Succinyl-CoA + L-Homoserine <=> CoA + O-Succinyl-L-homoserine (R01777, EC 2.3.1.46). Catalysed by homoserine O-acetyltransferase/O-succinyltransferase: M013TW_0013.

The pathway described above: Sulfur metabolism - Staphylococcus aureus subsp. aureus M013 (CA-MRSA)
KEGG pathway suu00920
Class: Metabolism > Energy metabolism

Modules complete in this genome
- Cysteine biosynthesis, serine => cysteine (M00021)
